Path2Models BMID000000141722: Propanoate metabolism
Organism: Anaerococcus prevotii (strain ATCC 9321 / DSM 20548 / JCM 6508 / PC1)
4 reactions and 4 genes.
The model assigns no subsystems; reactions are grouped by the KEGG pathway of their KEGG reaction, so a group may be only a fragment of its pathway. Arrows are two-way because the pipeline did not curate directions.

reaction | equation | compartment | EC | gene rule | PMID
Acetyl-CoA:acetyl-CoA C-acetyltransferase | CoA + acetoacetyl-CoA(4-) <=> 2 acetyl-CoA(4-) | intracellular | 2.3.1.16, 2.3.1.9 | Apre_1351 | -
ATP:propanoate phosphotransferase | ATP + propionate <=> propanoyl phosphate + ADP | intracellular | 2.7.2.1, 2.7.2.15 | Apre_0655 | -
propanoyl-CoA:phosphate propanoyltransferase | CoA + propanoyl phosphate <=> propionyl-CoA(4-) + phosphate | intracellular | 2.3.1.8, 2.3.1.n10 | Apre_1724 | -
2-Hydroxybutyrate:NAD+ oxidoreductase | H(+) + NADH(2-) + 2-oxobutanoate <=> 2-hydroxybutyrate + NAD(+) | intracellular | 1.1.1.27 | Apre_1065 | -